Ether lipid metabolism in Xanthomonas oryzae pv. oryzae (strain PXO99A)
Subsystem of Path2Models BMID000000140806, a genome-scale metabolic model of Xanthomonas oryzae pv. oryzae (strain PXO99A). It holds 2 reactions and 2 genes.
The model assigns no subsystems; reactions are grouped by the KEGG pathway of their KEGG reaction, so a group may be only a fragment of its pathway. Arrows are two-way because the pipeline did not curate directions.

1. Plasmenylethanolamine ethanolamine phosphohydrolase, EC 3.1.4.3
   H(+) + phosphoethanolamine + 1-O-(alk-1-enyl)-2-O-acylglycerol ⇌ 1-(alk-1-enyl)-2-acyl-sn-glycero-3-phosphoethanolamine + H2O  (intracellular)
   Genes: PXO_01545 or PXO_02511

2. R07384, EC 2.7.8.1
   H(+) + 1-(alk-1-enyl)-2-acyl-sn-glycero-3-phosphoethanolamine + CMP ⇌ 1-O-(alk-1-enyl)-2-O-acylglycerol + CDP-ethanolamine(1-)  (intracellular)
   Genes: PXO_01545 or PXO_02511